Histidine metabolism in Latilactobacillus curvatus JCM 1096 = DSM 20019
Subsystem of Lactobacillus curvatus JCM 1096 = DSM 20019 (Tjmoutinho/Lactobacillus), a genome-scale metabolic model of Latilactobacillus curvatus JCM 1096 = DSM 20019. It holds 4 reactions and 6 genes.
The model file names no subsystems; reactions are grouped by the subsystem or pathway that their identifiers have in BiGG, VMH, KEGG or MetaCyc, so a group may be only a fragment of its pathway.

1. beta-Alanyl-N(pai)-methyl-L-histidine hydrolase (rxn02353_c), EC 3.4.13.20, 3.4.13.5
   H2O + Anserine <=> beta-Alanine + 1-Methylhistidine  (cytosol)
   Genes: 1293592_._4_._peg_._2297

2. N-Formyl-L-aspartate amidohydrolase (rxn00376_c), EC 3.5.1.15, 3.5.1.8
   H2O + N-Formyl-L-aspartate <=> L-Aspartate + Formate  (cytosol)
   Genes: 1293592_._4_._peg_._1170

3. N-Formimino-L-glutamate formiminohydrolase (rxn01639_c), EC 3.5.3.8
   L-Glutamate + Formamide => H2O + N-Formimino-L-glutamate  (cytosol)
   Genes: 1293592_._4_._peg_._228 or 1293592_._4_._peg_._229

4. 5-Formiminotetrahydrofolate:L-glutamate N-formiminotransferase (rxn01641_c), EC 2.1.2.5
   L-Glutamate + 5-Formiminotetrahydrofolate <=> Tetrahydrofolate + N-Formimino-L-glutamate  (cytosol)
   Genes: 1293592_._4_._peg_._264 or 1293592_._4_._peg_._265

Genes: 1293592_._4_._peg_._2297, 1293592_._4_._peg_._1170, 1293592_._4_._peg_._228, 1293592_._4_._peg_._229, 1293592_._4_._peg_._264, 1293592_._4_._peg_._265